AGORA2 Escherichia coli TW11039: Purine catabolism
Organism: Escherichia coli TW11039
14 reactions and 15 genes.

- 5-amino-1-(5-phospho-D-ribosyl)imidazole-4-carboxylate + H+ → 5-amino-1-(5-phospho-D-ribosyl)imidazole + CO2 in the cytosol. 5aizc decarboxylase (EC 4.1.1.21), encoded by (ECTW11039_RS21545 and ECTW11039_RS21550) or ECTW11039_RS21550 or ECTW11039_RS21545.
- Adenosine + H2O + H+ → Inosine + Ammonium in the cytosol. Adenosine Deaminase (EC 3.5.4.4), encoded by ECTW11039_RS14340.
- Inosine + phosphate ⇌ Hypoxanthine + alpha-D-Ribose 1-phosphate in the cytosol. Purine-Nucleoside Phosphorylase (Inosine) (EC 2.4.2.1, 2.4.2.15), encoded by ECTW11039_RS24600.
- Deoxyinosine + phosphate ⇌ 2-Deoxy-D-ribose 1-phosphate + Hypoxanthine in the cytosol. Purine-Nucleoside Phosphorylase (Deoxyinosine) (EC 2.4.2.1, 2.4.2.4), encoded by ECTW11039_RS24600.
- 2-deoxyadenosine + phosphate ⇌ 2-Deoxy-D-ribose 1-phosphate + Adenine in the cytosol. Purine-Nucleoside Phosphorylase (Deoxyadenosine) (EC 2.4.2.1), encoded by ECTW11039_RS24600.
- Deoxyguanosine + phosphate ⇌ 2-Deoxy-D-ribose 1-phosphate + Guanine in the cytosol. Purine-Nucleoside Phosphorylase (Deoxyguanosine) (EC 2.4.2.1, 2.4.2.4), encoded by ECTW11039_RS24600.
- Guanine + H2O + H+ → Ammonium + Xanthine in the cytosol. Guanine Deaminase (EC 3.5.4.3), encoded by ECTW11039_RS07360.
- Diphosphate + Xanthosine 5-phosphate ⇌ 5-Phospho-alpha-D-ribose 1-diphosphate + Xanthine in the cytosol. Xanthine phosphoribosyltransferase, reversible (EC 2.4.2.22, 2.4.2.8), encoded by ECTW11039_RS23905 or ECTW11039_RS23215.
- H2O + NAD+ + Xanthine → H+ + NADH + Urate in the cytosol. Xanthine:NAD+ Oxidoreductase (EC 1.17.1.4), encoded by ECTW11039_RS22825 or (ECTW11039_RS07435 and ECTW11039_RS07440 and ECTW11039_RS07445).
- Guanosine + phosphate ⇌ Guanine + alpha-D-Ribose 1-phosphate in the cytosol. Purine-Nucleoside Phosphorylase (Guanosine) (EC 2.4.2.1, 2.4.2.15), encoded by ECTW11039_RS24600.
- Adenosine + H2O → Adenine + D-ribose in the cytosol. adenosine hydrolase (EC 3.2.2.8), encoded by ECTW11039_RS24370 or ECTW11039_RS11035.
- H2O + IMP → Inosine + phosphate in the cytosol. 5-Nucleotidase (IMP) (EC 3.1.3.5, 3.1.3.99), encoded by ECTW11039_RS21775.
- NAD+ + (-)-Ureidoglycolate → H+ + NADH + Oxalureate in the cytosol. ureidoglycolate dehydrogenase (EC 1.1.1.154), encoded by ECTW11039_RS21575.
- NADP+ + (-)-Ureidoglycolate ⇌ H+ + NADPH + Oxalureate in the cytosol. (S)-urdglyc[c]:nad[c]P+ oxidoreductase (EC 1.1.1.154), encoded by ECTW11039_RS21575.

Genes: ECTW11039_RS21545, ECTW11039_RS21550, ECTW11039_RS14340, ECTW11039_RS24370, ECTW11039_RS11035, ECTW11039_RS07360, ECTW11039_RS21775, ECTW11039_RS24600, ECTW11039_RS21575, ECTW11039_RS23905, ECTW11039_RS23215, ECTW11039_RS22825, ECTW11039_RS07435, ECTW11039_RS07440, ECTW11039_RS07445